A KEGG organism pathway
Organism: Archangium violaceum (Prokaryotes > Bacteria > Myxococcota > Archangium) (part 2 of 3)
Derived from the reference map by orthology, which does not show that the pathway is active here.

Reaction sequence 20:
(6) Shikimate 3-phosphate <=> 5-O-(1-Carboxyvinyl)-3-phosphoshikimate. Phosphoenolpyruvate + Shikimate 3-phosphate <=> Orthophosphate + 5-O-(1-Carboxyvinyl)-3-phosphoshikimate (R03460, EC 2.5.1.19). Catalysed by 3-phosphoshikimate 1-carboxyvinyltransferase: JQX13_39320.
(7) 5-O-(1-Carboxyvinyl)-3-phosphoshikimate <=> Chorismate. 5-O-(1-Carboxyvinyl)-3-phosphoshikimate <=> Chorismate + Orthophosphate (R01714, EC 4.2.3.5). Catalysed by chorismate synthase: aroC (JQX13_39330).

Reaction sequence 21 (genes listed for only part of it):
(1) Acetyl-CoA <=> Acetoacetyl-CoA. 2 Acetyl-CoA <=> CoA + Acetoacetyl-CoA (R00238, EC 2.3.1.16, 2.3.1.9). Catalysed by acetyl-CoA C-acetyltransferase: JQX13_05195, JQX13_40815; acetyl-CoA acyltransferase: JQX13_32540, fadI (JQX13_51175).
(2) Acetoacetyl-CoA + Acetyl-CoA <=> (S)-3-Hydroxy-3-methylglutaryl-CoA. (S)-3-Hydroxy-3-methylglutaryl-CoA + CoA <=> Acetyl-CoA + H2O + Acetoacetyl-CoA (R01978, EC 2.3.3.10). Catalysed by hydroxymethylglutaryl-CoA synthase: JQX13_22260, JQX13_52655.
(3) (S)-3-Hydroxy-3-methylglutaryl-CoA <=> (R)-Mevalonate. Reaction R02082. No gene is listed for this step.
(4) (R)-Mevalonate <=> (R)-5-Phosphomevalonate. ATP + (R)-Mevalonate <=> ADP + (R)-5-Phosphomevalonate (R02245, EC 2.7.1.36). Catalysed by mevalonate kinase: mvk (JQX13_33165).
(5) (R)-5-Phosphomevalonate <=> (R)-5-Diphosphomevalonate. ATP + (R)-5-Phosphomevalonate <=> ADP + (R)-5-Diphosphomevalonate (R03245, EC 2.7.4.2). Catalysed by phosphomevalonate kinase: JQX13_33175.
(6) (R)-5-Diphosphomevalonate <=> Isopentenyl diphosphate. ATP + (R)-5-Diphosphomevalonate <=> ADP + Orthophosphate + Isopentenyl diphosphate + CO2 (R01121, EC 4.1.1.33). Catalysed by diphosphomevalonate decarboxylase: mvaD (JQX13_33170).
(7) Isopentenyl diphosphate <=> Dimethylallyl diphosphate (R01123, EC 5.3.3.2). Catalysed by isopentenyl-diphosphate Delta-isomerase: JQX13_33155.

Reaction sequence 22 (genes listed for only part of it):
(1) alpha-D-Sedoheptulopyranose 7-phosphate <=> 2-epi-5-epi-Valiolone. alpha-D-Sedoheptulopyranose 7-phosphate <=> 2-epi-5-epi-Valiolone + Orthophosphate (R10937, EC 4.2.3.152). Catalysed by 2-epi-5-epi-valiolone synthase: JQX13_08230, JQX13_41180.
(2) 2-epi-5-epi-Valiolone <=> 2-epi-5-epi-Valiolone 7-phosphate. ATP + 2-epi-5-epi-Valiolone <=> ADP + 2-epi-5-epi-Valiolone 7-phosphate (R11185, EC 2.7.1.188). Catalysed by 2-epi-5-epi-valiolone 7-kinase: JQX13_08235.
(3) 2-epi-5-epi-Valiolone 7-phosphate <=> 5-epi-Valiolone 7-phosphate (R11081, EC 5.1.3.35). Catalysed by 2-epi-5-epi-valiolone 7-phosphate 2-epimerase: JQX13_08255.
(4) 5-epi-Valiolone 7-phosphate <=> 5-epi-Valiolol 7-phosphate. 5-epi-Valiolone 7-phosphate + NADH + H+ <=> 5-epi-Valiolol 7-phosphate + NAD+ (R11243, EC 1.1.1.-). Catalysed by 2-epi-valiolone-7-phosphate 1-reductase: JQX13_08240.
(5) 5-epi-Valiolol 7-phosphate <=> 1-epi-Valienol 7-phosphate (R11244). Catalysed by cyclitol oxidoreductase: JQX13_08245.
(6) 1-epi-Valienol 7-phosphate <=> 1,7-Diphospho-1-epi-valienol. Reaction R11245. No gene is listed for this step.
(7) 1,7-Diphospho-1-epi-valienol <=> NDP-1-epi-valienol 7-phosphate. Reaction R11246. No gene is listed for this step.
(8) dTDP-4-amino-4,6-dideoxy-D-glucose + NDP-1-epi-valienol 7-phosphate <=> dTDP-acarviose-7-phosphate. Reaction R11247. No gene is listed for this step.
(9) dTDP-acarviose-7-phosphate => Acarbose 7IV-phosphate. Reaction R11248. No gene is listed for this step.
(10) Acarbose 7IV-phosphate => Acarbose. Reaction R11305. No gene is listed for this step.

Reaction sequence 23 (genes listed for only part of it):
(1) Ammonia <=> L-Glutamine. ATP + L-Glutamate + Ammonia <=> ADP + Orthophosphate + L-Glutamine (R00253, EC 6.3.1.2). Catalysed by glutamine synthetase: glnA (JQX13_07800), JQX13_16835, JQX13_28055.
(2) L-Glutamine <=> Carbamoyl phosphate. 2 ATP + L-Glutamine + HCO3- + H2O <=> 2 ADP + Orthophosphate + L-Glutamate + Carbamoyl phosphate (R00575, EC 6.3.5.5). Catalysed by carbamoyl-phosphate synthase large subunit: carB (JQX13_43420); carbamoyl-phosphate synthase small subunit: carA (JQX13_39275).
(3) Carbamoyl phosphate <=> L-Citrulline. Carbamoyl phosphate + L-Ornithine <=> Orthophosphate + L-Citrulline (R01398, EC 2.1.3.3). Catalysed by ornithine carbamoyltransferase: argF (JQX13_43380).
(4) L-Citrulline <=> N-(L-Arginino)succinate. ATP + L-Citrulline + L-Aspartate <=> AMP + Diphosphate + N-(L-Arginino)succinate (R01954, EC 6.3.4.5). Catalysed by argininosuccinate synthase: argG (JQX13_37195).
(5) N-(L-Arginino)succinate <=> L-Arginine. N-(L-Arginino)succinate <=> Fumarate + L-Arginine (R01086, EC 4.3.2.1). Catalysed by argininosuccinate lyase: argH (JQX13_43375).
(6) L-Arginine <=> CO2 + Ammonia. Reaction R13308. No gene is listed for this step.

Reaction sequence 24 (genes listed for only part of it):
(1) L-Glutamate + L-Cysteine => gamma-L-Glutamyl-L-cysteine. ATP + L-Glutamate + L-Cysteine <=> ADP + Orthophosphate + gamma-L-Glutamyl-L-cysteine (R00894, EC 6.3.2.2). Catalysed by glutamate---cysteine ligase: JQX13_27165.
(2) New starting compound: L-Histidine => Hercynine. L-Histidine + 3 S-Adenosyl-L-methionine + H+ <=> Hercynine + 3 S-Adenosyl-L-homocysteine (R01169, EC 2.1.1.44). Catalysed by L-histidine Nalpha-methyltransferase: egtD (JQX13_14735).
(3) gamma-L-Glutamyl-L-cysteine + Hercynine => gamma-L-Glutamyl-S-(hercyn-2-yl)-L-cysteine S-oxide. Hercynine + gamma-L-Glutamyl-L-cysteine + Oxygen <=> gamma-L-Glutamyl-S-(hercyn-2-yl)-L-cysteine S-oxide + H2O (R11013, EC 1.14.99.50). Catalysed by gamma-glutamyl hercynylcysteine S-oxide synthase: egtB (JQX13_14740).
(4) gamma-L-Glutamyl-S-(hercyn-2-yl)-L-cysteine S-oxide => S-(Hercyn-2-yl)-L-cysteine S-oxide. Reaction R11021. No gene is listed for this step.
(5) S-(Hercyn-2-yl)-L-cysteine S-oxide => Ergothioneine. Reaction R11023. No gene is listed for this step.

Further reactions:
- 24-Ethylidenelophenol <=> 4alpha-Carboxy-stigmasta-7,24(24(1))-dien-3beta-ol. 24-Ethylidenelophenol + 6 Ferrocytochrome b5 + 3 Oxygen + 6 H+ <=> 4alpha-Carboxy-stigmasta-7,24(24(1))-dien-3beta-ol + 6 Ferricytochrome b5 + 4 H2O (R12379, EC 1.14.18.11). Catalysed by plant 4alpha-monomethylsterol monooxygenase: JQX13_12580.
- 24-Methylenelophenol <=> 3beta-Hydroxyergosta-7,24(24(1))-dien-4alpha-carboxylate. 24-Methylenelophenol + 6 Ferrocytochrome b5 + 3 Oxygen + 6 H+ <=> 3beta-Hydroxyergosta-7,24(24(1))-dien-4alpha-carboxylate + 6 Ferricytochrome b5 + 4 H2O (R12378, EC 1.14.18.11). Catalysed by plant 4alpha-monomethylsterol monooxygenase: JQX13_12580.
- trans,trans-Farnesyl diphosphate <=> Presqualene diphosphate. 2 trans,trans-Farnesyl diphosphate <=> Diphosphate + Presqualene diphosphate (R00702, EC 2.5.1.96). Catalysed by 4,4'-diapophytoene synthase: JQX13_13900.
- OPC8-CoA <=> trans-2-Enoyl-OPC8-CoA. OPC8-CoA + FAD <=> trans-2-Enoyl-OPC8-CoA + FADH2 (R07888, EC 1.3.3.6). Catalysed by acyl-CoA oxidase: JQX13_30445.
- 3-Oxo-OPC8-CoA <=> OPC6-CoA. OPC6-CoA + Acetyl-CoA <=> CoA + 3-Oxo-OPC8-CoA (R07891, EC 2.3.1.16). Catalysed by acetyl-CoA acyltransferase: JQX13_32540, fadI.
- OPC6-CoA <=> trans-2-Enoyl-OPC6-CoA. OPC6-CoA + FAD <=> trans-2-Enoyl-OPC6-CoA + FADH2 (R07892, EC 1.3.3.6). Catalysed by acyl-CoA oxidase: JQX13_30445.
- 3-Oxo-OPC6-CoA <=> OPC4-CoA. OPC4-CoA + Acetyl-CoA <=> CoA + 3-Oxo-OPC6-CoA (R07895, EC 2.3.1.16). Catalysed by acetyl-CoA acyltransferase: JQX13_32540, fadI.
- OPC4-CoA <=> trans-2-Enoyl-OPC4-CoA. OPC4-CoA + FAD <=> trans-2-Enoyl-OPC4-CoA + FADH2 (R07896, EC 1.3.3.6). Catalysed by acyl-CoA oxidase: JQX13_30445.
- 3-Oxo-OPC4-CoA <=> (+)-7-Isojasmonic acid CoA. (+)-7-Isojasmonic acid CoA + Acetyl-CoA <=> CoA + 3-Oxo-OPC4-CoA (R07899, EC 2.3.1.16). Catalysed by acetyl-CoA acyltransferase: JQX13_32540, fadI.
- (S)-3-Hydroxy-3-methylglutaryl-CoA <=> (R)-Mevalonate. (R)-Mevalonate + CoA + 2 NAD+ <=> (S)-3-Hydroxy-3-methylglutaryl-CoA + 2 NADH + 2 H+ (R02081, EC 1.1.1.88). Catalysed by hydroxymethylglutaryl-CoA reductase: JQX13_22175, JQX13_33160.
- Chorismate <=> 4-Hydroxybenzoate. 4-Hydroxybenzoate + Pyruvate <=> Chorismate (R01302, EC 4.1.3.40). Catalysed by chorismate lyase: JQX13_16230.
- 2-Methoxy-6-all-trans-polyprenyl-1,4-benzoquinol <=> 5-Methoxy-2-methyl-3-(all-trans-polyprenyl)benzene-1,4-diol. S-Adenosyl-L-methionine + 2-Methoxy-6-all-trans-polyprenyl-1,4-benzoquinol <=> S-Adenosyl-L-homocysteine + 5-Methoxy-2-methyl-3-(all-trans-polyprenyl)benzene-1,4-diol (R09737, EC 2.1.1.201). Catalysed by demethylmenaquinone methyltransferase / 2-methoxy-6-polyprenyl-1,4-benzoquinol methylase: ubiE.
- 3,4-Dihydroxy-L-phenylalanine <=> 4,5-seco-Dopa. 3,4-Dihydroxy-L-phenylalanine + Oxygen <=> 4,5-seco-Dopa (R08836, EC 1.13.11.-). Catalysed by 4,5-DOPA dioxygenase extradiol: ygiD (JQX13_51110).
- D-Fructose 6-phosphate <=> D-Mannose 6-phosphate. D-Mannose 6-phosphate <=> D-Fructose 6-phosphate (R00772, EC 5.3.1.8). Catalysed by mannose-6-phosphate isomerase: manA (JQX13_39225).
- D-Mannose 6-phosphate <=> D-Mannose 1-phosphate (R01818, EC 5.4.2.8). Catalysed by phosphomannomutase: JQX13_27650; phosphomannomutase / phosphoglucomutase: JQX13_06300.
- D-Mannose 1-phosphate <=> GDP-mannose. GTP + D-Mannose 1-phosphate <=> Diphosphate + GDP-mannose (R00885, EC 2.7.7.13). Catalysed by mannose-1-phosphate guanylyltransferase: JQX13_28620; mannose-1-phosphate guanylyltransferase: JQX13_06335.
- L-Galactose <=> L-Galactono-1,4-lactone. L-Galactose + NAD+ <=> L-Galactono-1,4-lactone + NADH + H+ (R07675, EC 1.1.1.122). Catalysed by D-threo-aldose 1-dehydrogenase: JQX13_33270.
- Isopenicillin N <=> Penicillin N (R04147, EC 5.1.1.17). Catalysed by isopenicillin-N epimerase: JQX13_27415.
- D-Glyceraldehyde 3-phosphate + Pyruvate <=> 1-Deoxy-D-xylulose 5-phosphate. Pyruvate + D-Glyceraldehyde 3-phosphate <=> 1-Deoxy-D-xylulose 5-phosphate + CO2 (R05636, EC 2.2.1.7). Catalysed by 1-deoxy-D-xylulose-5-phosphate synthase: JQX13_35380.
- Anthraniloyl-CoA <=> 2-Methylquinolin-4-ol. Anthraniloyl-CoA + 2 Malonyl-CoA <=> 2-Methylquinolin-4-ol + 3 CO2 + 3 CoA (R12049, EC 2.3.1.-). Catalysed by acyl carrier protein: JQX13_07065, JQX13_07170, JQX13_10365, JQX13_34100, JQX13_34105, acpP (JQX13_34680).
- Indoleglycerol phosphate <=> Indole. Indoleglycerol phosphate <=> Indole + D-Glyceraldehyde 3-phosphate (R02340, EC 4.2.1.20). Catalysed by tryptophan synthase alpha chain: JQX13_03510; tryptophan synthase beta chain: trpB.
- L-Methionine <=> S-Adenosyl-L-methionine. Orthophosphate + Diphosphate + S-Adenosyl-L-methionine <=> ATP + L-Methionine + H2O (R00177, EC 2.5.1.6). Catalysed by S-adenosylmethionine synthetase: JQX13_06445, JQX13_31545.
- Anthraniloyl-CoA <=> S-Anthraniloyl-L-cysteinyl-protein. Anthraniloyl-CoA + L-Cysteinyl-protein <=> S-Anthraniloyl-L-cysteinyl-protein + CoA (R11586, EC 2.3.1.262). Catalysed by anthraniloyl-CoA anthraniloyltransferase: JQX13_30195.
- S-Anthraniloyl-L-cysteinyl-protein <=> (2-Aminobenzoyl)acetyl-CoA. S-Anthraniloyl-L-cysteinyl-protein + Malonyl-CoA <=> (2-Aminobenzoyl)acetyl-CoA + CO2 + S-Anthraniloyl-L-cysteinyl-protein (R11587, EC 2.3.1.262). Catalysed by anthraniloyl-CoA anthraniloyltransferase: JQX13_30195.
- L-4-Hydroxyphenylglycine + L-Arginine + L-Serine <=> Nocardicin G. 5 ATP + 3 L-4-Hydroxyphenylglycine + L-Arginine + L-Serine + H2O <=> 5 AMP + 5 Diphosphate + Nocardicin G + L-4-Hydroxyphenylglycyl-L-arginine (R10880). Catalysed by MbtH protein: JQX13_03735.
- L-Dihydroanticapsin <=> L-Anticapsin. L-Dihydroanticapsin + NAD+ <=> L-Anticapsin + NADH + H+ (R10917, EC 1.1.1.385). Catalysed by dihydroanticapsin dehydrogenase: JQX13_36925.
- L-Tryptophan <=> Tryptamine. L-Tryptophan <=> Tryptamine + CO2 (R00685, EC 4.1.1.105, 4.1.1.28). Catalysed by aromatic-L-amino-acid/L-tryptophan decarboxylase: JQX13_05515.
- Lycopene <=> 1-Hydroxy-1,2-dihydrolycopene. Lycopene + H2O <=> 1-Hydroxy-1,2-dihydrolycopene (R07519, EC 4.2.1.131). Catalysed by carotenoid 1,2-hydratase: JQX13_22185.
- Anhydrorhodovibrin <=> Rhodovibrin. Anhydrorhodovibrin + H2O <=> Rhodovibrin (R07522, EC 4.2.1.131). Catalysed by carotenoid 1,2-hydratase: JQX13_22185.
- gamma-Carotene <=> 1'-Hydroxy-gamma-carotene. gamma-Carotene + H2O <=> 1'-Hydroxy-gamma-carotene (R07516, EC 4.2.1.131). Catalysed by carotenoid 1,2-hydratase: JQX13_22185.
- Aminopyrrolnitrin <=> Pyrrolnitrin. Aminopyrrolnitrin + 2 NADPH + 2 Oxygen + 2 H+ <=> Pyrrolnitrin + 2 NADP+ + 2 H2O (R11107, EC 1.14.13.-). Catalysed by aminopyrrolnitrin oxygenase: JQX13_02780.
- beta-Carotene <=> Echinenone. beta-Carotene + 2 Reduced acceptor + 2 Oxygen <=> Echinenone + 2 Acceptor + 3 H2O (R05345, EC 1.14.99.63). Catalysed by beta-carotene/zeaxanthin 4-ketolase: JQX13_03460.
- Echinenone <=> Canthaxanthin. Echinenone + 2 Reduced acceptor + 2 Oxygen <=> Canthaxanthin + 2 Acceptor + 3 H2O (R07563, EC 1.14.99.63). Catalysed by beta-carotene/zeaxanthin 4-ketolase: JQX13_03460.
- Chorismate <=> Prephenate (R01715, EC 5.4.99.5). Catalysed by chorismate mutase / prephenate dehydratase: pheA (JQX13_32650).
- Prephenate <=> Phenylpyruvate. Prephenate <=> Phenylpyruvate + H2O + CO2 (R01373, EC 4.2.1.51, 4.2.1.91). Catalysed by cyclohexadienyl dehydratase: JQX13_20905; prephenate dehydratase: pheA (JQX13_29330); chorismate mutase / prephenate dehydratase: pheA.
- Phenylpyruvate <=> L-Phenylalanine. L-Phenylalanine + 2-Oxoglutarate <=> Phenylpyruvate + L-Glutamate (R00694, EC 2.6.1.1, 2.6.1.9). Catalysed by aspartate aminotransferase: JQX13_19520, JQX13_19595, JQX13_43435; histidinol-phosphate aminotransferase: JQX13_42245, JQX13_43895, JQX13_44780.
- L-Ornithine <=> D-Ornithine (R00672, EC 5.1.1.12). Catalysed by ornithine racemase: JQX13_24070.
- L-Arogenate <=> L-Phenylalanine. L-Arogenate <=> L-Phenylalanine + H2O + CO2 (R00691, EC 4.2.1.51, 4.2.1.91). Catalysed by cyclohexadienyl dehydratase: JQX13_20905; prephenate dehydratase: pheA; chorismate mutase / prephenate dehydratase: pheA.
- 2-Amino-4,5-dihydroxy-6-oxo-7-(phosphooxy)heptanoate <=> 3-Amino-4-hydroxybenzoate. 2-Amino-4,5-dihydroxy-6-oxo-7-(phosphooxy)heptanoate <=> 3-Amino-4-hydroxybenzoate + Orthophosphate + 2 H2O (R10469, EC 4.1.99.20). Catalysed by 3-amino-4-hydroxybenzoic acid synthase: JQX13_12295.
- Presqualene diphosphate <=> 4,4'-Diapophytoene. Presqualene diphosphate <=> 4,4'-Diapophytoene + Diphosphate (R09793, EC 2.5.1.96). Catalysed by 4,4'-diapophytoene synthase: JQX13_13900.
- trans,trans-Farnesyl diphosphate <=> di-trans,poly-cis-Undecaprenyl diphosphate. trans,trans-Farnesyl diphosphate + 8 Isopentenyl diphosphate <=> di-trans,poly-cis-Undecaprenyl diphosphate + 8 Diphosphate (R06447, EC 2.5.1.31). Catalysed by undecaprenyl diphosphate synthase: JQX13_31330.
- trans,trans-Farnesyl diphosphate <=> (1E,4S,5E,7R)-Germacra-1(10),5-dien-11-ol. trans,trans-Farnesyl diphosphate + H2O <=> (1E,4S,5E,7R)-Germacra-1(10),5-dien-11-ol + Diphosphate (R07647, EC 4.2.3.22). Catalysed by germacradienol/geosmin synthase: JQX13_43635.
- (1E,4S,5E,7R)-Germacra-1(10),5-dien-11-ol <=> Geosmin. (1E,4S,5E,7R)-Germacra-1(10),5-dien-11-ol + H2O <=> Geosmin + Acetone (R09487, EC 4.1.99.16). Catalysed by germacradienol/geosmin synthase: JQX13_43635.
- Acyl-carrier protein + Malonyl-CoA <=> Malonyl-[acyl-carrier protein]. Malonyl-CoA + Acyl-carrier protein <=> CoA + Malonyl-[acyl-carrier protein] (R01626, EC 2.3.1.39). Catalysed by [acyl-carrier-protein] S-malonyltransferase: fabD (JQX13_34670).
- Ultra-long-chain mono-unsaturated trans-2-enoyl-[acyl-carrier protein] <=> Ultra-long-chain mono-unsaturated acyl-[acyl-carrier protein]. Ultra-long-chain mono-unsaturated acyl-[acyl-carrier protein] + NAD+ <=> Ultra-long-chain mono-unsaturated trans-2-enoyl-[acyl-carrier protein] + NADH + H+ (R13269, EC 1.3.1.118). Catalysed by meromycolic acid enoyl-[acyl-carrier protein] reductase: fabI (JQX13_03355).
- Ultra-long-chain di-unsaturated trans-2-enoyl-[acyl-carrier protein] <=> Ultra-long-chain di-unsaturated acyl-[acyl-carrier protein]. Ultra-long-chain di-unsaturated acyl-[acyl-carrier protein] + NAD+ <=> Ultra-long-chain di-unsaturated trans-2-enoyl-[acyl-carrier protein] + NADH + H+ (R13273, EC 1.3.1.118). Catalysed by meromycolic acid enoyl-[acyl-carrier protein] reductase: fabI.
- Acetyl-CoA <=> Malonyl-CoA. ATP + Acetyl-CoA + HCO3- <=> ADP + Orthophosphate + Malonyl-CoA (R00742, EC 6.4.1.2). Catalysed by acetyl-CoA carboxylase, biotin carboxylase subunit: accC (JQX13_24010), accC (JQX13_27355), JQX13_28325; acetyl-CoA carboxylase carboxyl transferase subunit alpha: JQX13_43900; acetyl-CoA carboxylase carboxyl transferase subunit beta: JQX13_49205; acetyl-CoA carboxylase biotin carboxyl carrier protein: accB (JQX13_27350), JQX13_28330.
- Acetaldehyde <=> Acetate. Acetaldehyde + NAD+ + H2O <=> Acetate + NADH + H+ (R00710, EC 1.2.1.3). Catalysed by aldehyde dehydrogenase (NAD+): JQX13_05185, JQX13_20020.
- Acetate <=> Acetyl-CoA. ATP + Acetate + CoA <=> AMP + Diphosphate + Acetyl-CoA (R00235, EC 6.2.1.1). Catalysed by acetyl-CoA synthetase: acs (JQX13_02400), JQX13_22540, acs (JQX13_26640), acs (JQX13_31430).
- Propanoyl-CoA + Acetyl-CoA <=> 2-Methylacetoacetyl-CoA. Propanoyl-CoA + Acetyl-CoA <=> CoA + 2-Methylacetoacetyl-CoA (R00927, EC 2.3.1.16). Catalysed by acetyl-CoA acyltransferase: JQX13_32540, fadI.
- cis-beta-D-Glucosyl-2-hydroxycinnamate <=> cis-2-Hydroxycinnamate. cis-beta-D-Glucosyl-2-hydroxycinnamate + H2O <=> cis-2-Hydroxycinnamate + D-Glucose (R04998, EC 3.2.1.21). Catalysed by beta-glucosidase: JQX13_03800, JQX13_15720, bglX (JQX13_24535), JQX13_37325, JQX13_40390; beta-glucosidase: JQX13_04200, JQX13_09280, JQX13_46635.
- Acetaldehyde <=> Acetate. Acetaldehyde + NADP+ + H2O <=> Acetate + NADPH + H+ (R00711, EC 1.2.1.-). Catalysed by aldehyde dehydrogenase: JQX13_04960, JQX13_17440.
- Malonyl-CoA <=> Dodecanoyl-[acyl-carrier protein]. Malonyl-CoA + Acetyl-CoA <=> Dodecanoyl-[acyl-carrier protein] (R11671). Catalysed by 3-oxoacyl-[acyl-carrier protein] reductase: JQX13_11775, JQX13_14345, JQX13_18975, JQX13_25375, fabG (JQX13_26205), fabG (JQX13_34035), fabG (JQX13_34675), JQX13_36425, JQX13_36735, JQX13_40095; [acyl-carrier-protein] S-malonyltransferase: fabD.
- L-Aspartate <=> Oxaloacetate. L-Aspartate + 2-Oxoglutarate <=> Oxaloacetate + L-Glutamate (R00355, EC 2.6.1.1). Catalysed by aspartate aminotransferase: JQX13_19520, JQX13_19595, JQX13_43435.
- Glycerone phosphate <=> sn-Glycerol 1-phosphate. sn-Glycerol 1-phosphate + NAD+ <=> Glycerone phosphate + NADH + H+ (R05679, EC 1.1.1.261). Catalysed by glycerol-1-phosphate dehydrogenase [NAD(P)+]: JQX13_15575.
- Glycerone phosphate <=> sn-Glycerol 1-phosphate. sn-Glycerol 1-phosphate + NADP+ <=> Glycerone phosphate + NADPH + H+ (R05680, EC 1.1.1.261). Catalysed by glycerol-1-phosphate dehydrogenase [NAD(P)+]: JQX13_15575.
- Pyruvate <=> Phosphoenolpyruvate. ATP + Pyruvate + H2O <=> AMP + Phosphoenolpyruvate + Orthophosphate (R00199, EC 2.7.9.2). Catalysed by pyruvate, water dikinase: JQX13_15725.
- Pyruvate <=> Phosphoenolpyruvate. ATP + Pyruvate <=> ADP + Phosphoenolpyruvate (R00200, EC 2.7.1.40). Catalysed by pyruvate kinase: pyk (JQX13_04175), pyk (JQX13_39295).
- Pyruvate <=> Acetyl-CoA. Pyruvate + CoA + NAD+ <=> Acetyl-CoA + CO2 + NADH + H+ (R00209, EC 1.2.1.104). Catalysed by pyruvate dehydrogenase E1 component subunit alpha: pdhA (JQX13_49760); pyruvate dehydrogenase E1 component subunit beta: JQX13_49755; dihydrolipoyl dehydrogenase: lpdA; pyruvate dehydrogenase E2 component (dihydrolipoyllysine-residue acetyltransferase): JQX13_44710, JQX13_49750.
- Oxaloacetate <=> Phosphoenolpyruvate. GTP + Oxaloacetate <=> GDP + Phosphoenolpyruvate + CO2 (R00431, EC 4.1.1.32). Catalysed by phosphoenolpyruvate carboxykinase (GTP): JQX13_25425.
- Oxaloacetate <=> Phosphoenolpyruvate. ITP + Oxaloacetate <=> IDP + Phosphoenolpyruvate + CO2 (R00726, EC 4.1.1.32). Catalysed by phosphoenolpyruvate carboxykinase (GTP): JQX13_25425.
- 3,4-Dihydroxy-L-phenylalanine <=> Dopamine. 3,4-Dihydroxy-L-phenylalanine <=> Dopamine + CO2 (R02080, EC 4.1.1.28). Catalysed by aromatic-L-amino-acid/L-tryptophan decarboxylase: JQX13_05515.
- (S)-4-Hydroxymandelate <=> 4-Hydroxyphenylglyoxylate. (S)-4-Hydroxymandelate + Oxygen <=> 4-Hydroxyphenylglyoxylate + Hydrogen peroxide (R06633, EC 1.1.3.46). Catalysed by 4-hydroxymandelate oxidase: JQX13_15815, JQX13_32715.
- L-Tyrosine <=> 3,4-Dihydroxy-L-phenylalanine. L-Tyrosine + Oxygen <=> 3,4-Dihydroxy-L-phenylalanine + H2O (R00731, EC 1.14.18.1). Catalysed by tyrosinase: JQX13_16805, JQX13_43045.
- L-Tyrosine <=> 3-(4-Hydroxyphenyl)pyruvate. L-Tyrosine + 2-Oxoglutarate <=> 3-(4-Hydroxyphenyl)pyruvate + L-Glutamate (R00734, EC 2.6.1.1, 2.6.1.9). Catalysed by aspartate aminotransferase: JQX13_19520, JQX13_19595, JQX13_43435; histidinol-phosphate aminotransferase: JQX13_42245, JQX13_43895, JQX13_44780.
- L-Tyrosine <=> Tyramine. L-Tyrosine <=> Tyramine + CO2 (R00736, EC 4.1.1.28). Catalysed by aromatic-L-amino-acid/L-tryptophan decarboxylase: JQX13_05515.
- Tyramine <=> Dopamine. Tyramine + Oxygen + NADH + H+ <=> Dopamine + NAD+ + H2O (R02383, EC 1.14.18.1). Catalysed by tyrosinase: JQX13_16805, JQX13_43045.
- all-trans-Neurosporene <=> Chloroxanthin. all-trans-Neurosporene + H2O <=> Chloroxanthin (R07532, EC 4.2.1.131). Catalysed by carotenoid 1,2-hydratase: JQX13_22185.
- Spheroidene <=> Hydroxyspheroidene. Spheroidene + H2O <=> Hydroxyspheroidene (R07536, EC 4.2.1.131). Catalysed by carotenoid 1,2-hydratase: JQX13_22185.
- Spheroidenone <=> Hydroxyspheroidenone. Spheroidenone + H2O <=> Hydroxyspheroidenone (R07539, EC 4.2.1.131). Catalysed by carotenoid 1,2-hydratase: JQX13_22185.
- Dimethylallyl diphosphate <=> tRNA containing 6-isopentenyladenosine. Dimethylallyl diphosphate + tRNA adenine <=> Diphosphate + tRNA containing 6-isopentenyladenosine (R01122, EC 2.5.1.75). Catalysed by tRNA dimethylallyltransferase: miaA (JQX13_41475).
- Menaquinone <=> Menaquinol. Menaquinone + H+ + NADH <=> Menaquinol + NAD+ (R02964, EC 1.6.5.2). Catalysed by NAD(P)H dehydrogenase (quinone): JQX13_38635.
- Isochorismate <=> (2S,3S)-2,3-Dihydro-2,3-dihydroxybenzoate. Isochorismate + H2O <=> (2S,3S)-2,3-Dihydro-2,3-dihydroxybenzoate + Pyruvate (R03037, EC 3.3.2.1). Catalysed by bifunctional isochorismate lyase / aryl carrier protein: JQX13_35815.
- (2S,3S)-2,3-Dihydro-2,3-dihydroxybenzoate <=> 2,3-Dihydroxybenzoate. (2S,3S)-2,3-Dihydro-2,3-dihydroxybenzoate + NAD+ <=> 2,3-Dihydroxybenzoate + NADH + H+ (R01505, EC 1.3.1.28). Catalysed by 2,3-dihydro-2,3-dihydroxybenzoate dehydrogenase: JQX13_35800.
- 2,3-Dihydroxybenzoate <=> Enterochelin. 6 ATP + 3 2,3-Dihydroxybenzoate + 3 L-Serine <=> Enterochelin + 6 AMP + 6 Diphosphate (R07644, EC 6.3.2.14). Catalysed by bifunctional isochorismate lyase / aryl carrier protein: JQX13_35815; 2,3-dihydroxybenzoate---[aryl-carrier protein] ligase: JQX13_35810.
- Phylloquinol <=> Phylloquinone. Phylloquinone + NADH + H+ <=> Phylloquinol + NAD+ (R03816, EC 1.6.5.2). Catalysed by NAD(P)H dehydrogenase (quinone): JQX13_38635.
- L-Valine <=> 3-Methyl-2-oxobutanoic acid. L-Valine + Pyruvate <=> 3-Methyl-2-oxobutanoic acid + L-Alanine (R01215, EC 2.6.1.66). Catalysed by alanine-synthesizing transaminase: JQX13_21670, JQX13_25340.
- 2-Oxoglutarate <=> Succinyl-CoA. 2-Oxoglutarate + CoA + NAD+ <=> Succinyl-CoA + CO2 + NADH + H+ (R08549, EC 1.2.1.105). Catalysed by 2-oxoglutarate dehydrogenase E1 component: JQX13_03360; dihydrolipoyl dehydrogenase: lpdA; 2-oxoglutarate dehydrogenase E2 component (dihydrolipoamide succinyltransferase): odhB (JQX13_03365).
- L-Glutamate <=> 2-Oxoglutarate. 2 L-Glutamate + NADP+ <=> L-Glutamine + 2-Oxoglutarate + NADPH + H+ (R00114, EC 1.4.1.13). Catalysed by glutamate synthase (NADPH) large chain: gltB (JQX13_04385); glutamate synthase (NADPH) small chain: JQX13_04380.
- L-Glutamate <=> L-Glutamyl 5-phosphate. ATP + L-Glutamate <=> ADP + L-Glutamyl 5-phosphate (R00239, EC 2.7.2.11). Catalysed by glutamate 5-kinase: proB (JQX13_02480).
- L-Glutamate <=> N-Acetyl-L-glutamate. Acetyl-CoA + L-Glutamate <=> CoA + N-Acetyl-L-glutamate (R00259, EC 2.3.1.1). Catalysed by glutamate N-acetyltransferase / amino-acid N-acetyltransferase: argJ (JQX13_01220), argJ (JQX13_43365).
- N-Acetyl-L-glutamate <=> N-Acetyl-L-glutamate 5-phosphate. ATP + N-Acetyl-L-glutamate <=> ADP + N-Acetyl-L-glutamate 5-phosphate (R02649, EC 2.7.2.8). Catalysed by acetylglutamate kinase: argJ, argB (JQX13_05275).
- Links L-2,4-Diaminobutanoate and 1,3-Diaminopropane. L-2,4-Diaminobutanoate <=> 1,3-Diaminopropane + CO2 (R07650, EC 4.1.1.86). Catalysed by L-2,4-diaminobutyrate decarboxylase: JQX13_08115.
- Uroporphyrinogen I <=> Coproporphyrinogen I. Uroporphyrinogen I <=> Coproporphyrinogen I + 4 CO2 (R04972, EC 4.1.1.37). Catalysed by uroporphyrinogen decarboxylase: hemE.
- Coproporphyrinogen III <=> Coproporphyrin III. Coproporphyrinogen III + 3 Oxygen <=> Coproporphyrin III + 3 Hydrogen peroxide (R04178, EC 1.3.3.15). Catalysed by protoporphyrinogen/coproporphyrinogen III oxidase: hemG.
- Heme <=> Heme O. Heme + H2O + trans,trans-Farnesyl diphosphate <=> Heme O + Diphosphate (R07411, EC 2.5.1.141). Catalysed by heme o synthase: cyoE (JQX13_50875).
- Heme O <=> Heme A. Heme O + H2O + 2 Acceptor <=> Heme A + 2 Reduced acceptor (R07412, EC 1.17.99.9). Catalysed by heme a synthase: JQX13_19890.
- Heme <=> Biliverdin. Heme + 6 Reduced ferredoxin + 3 Oxygen + 6 H+ <=> Biliverdin + Fe2+ + CO + 6 Oxidized ferredoxin + 3 H2O (R11579, EC 1.14.15.20). Catalysed by heme oxygenase (biliverdin-producing, ferredoxin): JQX13_00370.
- 3-Phospho-D-glycerate <=> 3-Phospho-D-glyceroyl phosphate. ATP + 3-Phospho-D-glycerate <=> ADP + 3-Phospho-D-glyceroyl phosphate (R01512, EC 2.7.2.3). Catalysed by phosphoglycerate kinase: JQX13_48815.
- 3-Phospho-D-glycerate <=> 3-Phosphonooxypyruvate. 3-Phospho-D-glycerate + NAD+ <=> 3-Phosphonooxypyruvate + NADH + H+ (R01513, EC 1.1.1.95). Catalysed by D-3-phosphoglycerate dehydrogenase / 2-oxoglutarate reductase: serA (JQX13_04920).
- L-Serine <=> Pyruvate. L-Serine <=> Pyruvate + Ammonia (R00220, EC 4.3.1.17, 4.3.1.19). Catalysed by L-serine dehydratase: JQX13_49390; threonine dehydratase: JQX13_26045, JQX13_49515.
- L-Serine <=> O-Phospho-L-serine. O-Phospho-L-serine + H2O <=> L-Serine + Orthophosphate (R00582, EC 3.1.3.3). Catalysed by phosphoserine phosphatase: serB (JQX13_23760).
- O-Phospho-L-serine <=> 3-Phosphonooxypyruvate. O-Phospho-L-serine + 2-Oxoglutarate <=> 3-Phosphonooxypyruvate + L-Glutamate (R04173, EC 2.6.1.52). Catalysed by phosphoserine aminotransferase: serC (JQX13_33650).
- L-Serine <=> L-Cysteine. L-Serine + Hydrogen sulfide <=> L-Cysteine + H2O (R00891, EC 4.2.1.22). Catalysed by cystathionine beta-synthase: JQX13_28610, JQX13_42930.
- L-Serine <=> L-Cystathionine. L-Serine + L-Homocysteine <=> L-Cystathionine + H2O (R01290, EC 4.2.1.22). Catalysed by cystathionine beta-synthase: JQX13_28610, JQX13_42930.
- L-Cystathionine <=> L-Cysteine. L-Cystathionine + H2O <=> L-Cysteine + Ammonia + 2-Oxobutanoate (R01001, EC 4.4.1.1). Catalysed by cystathionine gamma-lyase: JQX13_13025, JQX13_28590.
- L-Cystathionine <=> L-Homocysteine. L-Cystathionine + H2O <=> L-Homocysteine + Ammonia + Pyruvate (R01286, EC 4.4.1.13). Catalysed by cysteine-S-conjugate beta-lyase: JQX13_30280.
- L-Homocysteine <=> L-Methionine. 5-Methyltetrahydrofolate + L-Homocysteine <=> Tetrahydrofolate + L-Methionine (R00946, EC 2.1.1.13). Catalysed by 5-methyltetrahydrofolate--homocysteine methyltransferase: metH (JQX13_52255).
- 2-(2'-Methylthio)ethylmalic acid <=> 3-(2'-Methylthio)ethylmalic acid (R08620, EC 4.2.1.170). Catalysed by 3-isopropylmalate/(R)-2-methylmalate dehydratase large subunit: JQX13_31515, leuC.
- 2-Oxo-5-methylthiopentanoic acid <=> Homomethionine. 2-Oxo-5-methylthiopentanoic acid + L-Amino acid <=> Homomethionine + 2-Oxo acid (R08622, EC 2.6.1.-). Catalysed by branched-chain amino acid aminotransferase: JQX13_15965, JQX13_40025, JQX13_48110.
- D-Glycerate <=> 2-Phospho-D-glycerate. D-Glycerate + ATP <=> 2-Phospho-D-glycerate + ADP (R08572, EC 2.7.1.165). Catalysed by glycerate 2-kinase: JQX13_28540.
- 2-Phospho-D-glycerate <=> Phosphoenolpyruvate. 2-Phospho-D-glycerate <=> Phosphoenolpyruvate + H2O (R00658, EC 4.2.1.11). Catalysed by enolase 1/2/3: eno (JQX13_36160).
- 2-Phospho-D-glycerate <=> 3-Phospho-D-glycerate (R01518, EC 5.4.2.11, 5.4.2.12). Catalysed by 2,3-bisphosphoglycerate-dependent phosphoglycerate mutase: JQX13_09060; 2,3-bisphosphoglycerate-independent phosphoglycerate mutase: JQX13_49310; 2,3-bisphosphoglycerate-dependent phosphoglycerate mutase: JQX13_04760.
- Ammonia <=> L-Glutamine. L-Glutamine + H2O <=> L-Glutamate + Ammonia (R00256, EC 6.3.5.5). Catalysed by carbamoyl-phosphate synthase large subunit: carB; carbamoyl-phosphate synthase small subunit: carA.
- L-Proline <=> (S)-1-Pyrroline-5-carboxylate. L-Proline + NAD+ <=> (S)-1-Pyrroline-5-carboxylate + NADH + H+ (R01248, EC 1.5.1.2). Catalysed by pyrroline-5-carboxylate reductase: proC (JQX13_47350).
- L-Proline <=> (S)-1-Pyrroline-5-carboxylate. L-Proline + NADP+ <=> (S)-1-Pyrroline-5-carboxylate + NADPH + H+ (R01251, EC 1.5.1.2). Catalysed by pyrroline-5-carboxylate reductase: proC.
- L-Proline <=> (S)-1-Pyrroline-5-carboxylate. L-Proline + Quinone <=> (S)-1-Pyrroline-5-carboxylate + Hydroquinone (R01253, EC 1.5.5.2). Catalysed by proline dehydrogenase: JQX13_16315, JQX13_21780.
- ATP + Glycerol <=> ADP + sn-Glycerol 3-phosphate (R00847, EC 2.7.1.30). Catalysed by glycerol kinase: glpK (JQX13_08025).
- Links 1-Acylglycerol and Glycerol. 1-Acylglycerol + H2O <=> Glycerol + Fatty acid (R01351, EC 3.1.1.23). Catalysed by acylglycerol lipase: JQX13_29480.
- Links D-Glyceraldehyde and D-Glycerate. D-Glyceraldehyde + NAD+ + H2O <=> D-Glycerate + NADH + H+ (R01752, EC 1.2.1.3). Catalysed by aldehyde dehydrogenase (NAD+): JQX13_05185, JQX13_20020.
- Links Triacylglycerol and 1,2-Diacyl-sn-glycerol. Triacylglycerol + H2O <=> 1,2-Diacyl-sn-glycerol + Fatty acid (R02250, EC 3.1.1.3). Catalysed by triacylglycerol lipase: JQX13_16105, JQX13_22055.
- CDP-diacylglycerol <=> Phosphatidylserine. CDP-diacylglycerol + L-Serine <=> CMP + Phosphatidylserine (R01800, EC 2.7.8.8). Catalysed by CDP-diacylglycerol---serine O-phosphatidyltransferase: pssA (JQX13_01715), JQX13_48535.
- Phosphatidylserine <=> Phosphatidylethanolamine. Phosphatidylserine <=> Phosphatidylethanolamine + CO2 (R02055, EC 4.1.1.65). Catalysed by phosphatidylserine decarboxylase: psd (JQX13_41520).
- Phosphatidate <=> CDP-diacylglycerol. CTP + Phosphatidate <=> Diphosphate + CDP-diacylglycerol (R01799, EC 2.7.7.41). Catalysed by phosphatidate cytidylyltransferase: JQX13_31335.
- Phosphatidate <=> 1-Acyl-sn-glycerol 3-phosphate. Phosphatidate + CoA <=> 1-Acyl-sn-glycerol 3-phosphate + Acyl-CoA (R02241, EC 2.3.1.51). Catalysed by 1-acyl-sn-glycerol-3-phosphate acyltransferase: JQX13_01690, JQX13_08780, JQX13_37705, JQX13_39205, JQX13_43010.
- Phosphatidylcholine <=> 1,2-Diacyl-sn-glycerol. Phosphatidylcholine + H2O <=> 1,2-Diacyl-sn-glycerol + Choline phosphate (R01312, EC 3.1.4.3). Catalysed by phospholipase C: JQX13_00425.

Name of this pathway: Biosynthesis of secondary metabolites - Archangium violaceum
KEGG pathway avm01110
